Aromatic Compound degradation in an organism or community that the file does not name
Subsystem of GCF_000160535.1 (canc1993/cheshire-gapfilling), a genome-scale metabolic model of an organism or community that the file does not name. It holds 4 reactions and 1 gene.
The model file names no subsystems; reactions are grouped by the subsystem or pathway that their identifiers have in BiGG, VMH, KEGG or MetaCyc, so a group may be only a fragment of its pathway.

reaction | equation | compartment | EC | gene rule | PMID
BCOALIG: Benzoate CoA ligase | ATP + CoA + 4 H+ + Benzoate -> AMP + Diphosphate + Benzoyl-CoA | cytosol | 6.2.1.25 | WP_007175411.1 | -
SUCBZT1: Succinyl:benzoate CoA transferase | 4 H+ + Succinyl-CoA + Benzoate <-> Succinate + Benzoyl-CoA | cytosol | - | - | -
SUCBZT2: Succinyl:4-hydroxybenzoate CoA transferase | 4-Hydroxybenzoate + Succinyl-CoA <-> Succinate + 4 hydroxybenoyl CoA | cytosol | - | - | -
BCOALIG2: 4-hydroxybenzoate--coenzyme A ligase | 4-Hydroxybenzoate + ATP + CoA -> AMP + Diphosphate + 4 hydroxybenoyl CoA | cytosol | 6.2.1.27 | WP_007175411.1 | -